Galactose metabolism - Halomicrobium sp. ZPS1
KEGG pathway hazp00052
Organism: Halomicrobium sp. ZPS1 (Prokaryotes > Archaea > Methanobacteriota > Halomicrobium)
Derived from the reference map by orthology, which does not show that the pathway is active here.
Only part of this genome's gene assignments is listed here.
Class: Metabolism > Carbohydrate metabolism

[Reactions]
* UDP-alpha-D-galactose <=> UDP-glucose. UDP-glucose <=> UDP-alpha-D-galactose (R00291, EC 5.1.3.2). Catalysed by UDP-glucose 4-epimerase: GBQ70_13335.
* D-Galactonate => 2-Dehydro-3-deoxy-D-galactonate. D-Galactonate <=> 2-Dehydro-3-deoxy-D-galactonate + H2O (R03033, EC 4.2.1.140, 4.2.1.6). Catalysed by galactonate dehydratase: dgoD (GBQ70_03790), dgoD (GBQ70_03890), dgoD (GBQ70_03900); gluconate/galactonate dehydratase: GBQ70_04885, GBQ70_14430.
* 2-Dehydro-3-deoxy-6-phospho-D-galactonate => D-Glyceraldehyde 3-phosphate. 2-Dehydro-3-deoxy-6-phospho-D-galactonate <=> Pyruvate + D-Glyceraldehyde 3-phosphate (R01064, EC 4.1.2.55). Catalysed by 2-dehydro-3-deoxy-phosphogluconate/2-dehydro-3-deoxy-6-phosphogalactonate aldolase: eda (GBQ70_09310).
* alpha-D-Glucose <=> alpha-D-Glucose 6-phosphate. ATP + alpha-D-Glucose <=> ADP + alpha-D-Glucose 6-phosphate (R01786, EC 2.7.1.2). Catalysed by glucokinase: GBQ70_13440, GBQ70_15715.
* Sucrose => D-Glucose + D-Fructose. Sucrose + H2O <=> D-Fructose + D-Glucose (R00801, EC 3.2.1.26). Catalysed by beta-fructofuranosidase: GBQ70_12825.
* Raffinose => Melibiose. Raffinose + H2O <=> Melibiose + D-Fructose (R02410, EC 3.2.1.26). Catalysed by beta-fructofuranosidase: GBQ70_12825.
* Stachyose => D-Gal alpha 1->6D-Gal alpha 1->6D-Glucose. Stachyose + H2O <=> D-Gal alpha 1->6D-Gal alpha 1->6D-Glucose + D-Fructose (R03635, EC 3.2.1.26). Catalysed by beta-fructofuranosidase: GBQ70_12825.
* D-Glucose 1-phosphate <=> alpha-D-Glucose 6-phosphate (R00959, EC 5.4.2.2). Catalysed by phosphomannomutase / phosphoglucomutase: glmM (GBQ70_07435).
